One subsystem of protein (wtscott31/megasphaera-mjr8396c-gem), a genome-scale metabolic model of Bifidobacterium adolescentis: 15 reactions and 5 genes.

- 2-Oxoglutarate + L-Leucine ⇌ L-Glutamate + 4MOP in the cytosol. L-Leucine:2-oxoglutarate aminotransferase (EC 2.6.1.42), encoded by WP_003809399.1.
- 2-Oxoglutarate + L-Valine ⇌ L-Glutamate + 3-Methyl-2-oxobutanoate in the cytosol. L-Valine:2-oxoglutarate aminotransferase (EC 2.6.1.42), encoded by WP_003809399.1.
- 2-Oxoglutarate + L-Isoleucine ⇌ L-Glutamate + 3MOP in the cytosol. L-Isoleucine:2-oxoglutarate aminotransferase (EC 2.6.1.42), encoded by WP_003809399.1.
- 2,3-Dihydroxy-isovalerate → H2O + 3-Methyl-2-oxobutanoate in the cytosol. 2,3-Dihydroxy-3-methylbutanoate hydro-lyase (EC 4.2.1.9), encoded by WP_003808620.1.
- (2R)-2,3-dihydroxy-3-methylbutanoate → H2O + 3-Methyl-2-oxobutanoate in the cytosol. (R)-2,3-Dihydroxy-3-methylbutanoate hydro-lyase (EC 4.2.1.9), encoded by WP_003808620.1.
- H+ + 2 Pyruvate → CO2 + ALCTT in the cytosol. pyruvate:pyruvate acetaldehydetransferase (decarboxylating) (EC 2.2.1.6), encoded by WP_148304126.1.
- ALCTT + TPP ⇌ Pyruvate + 2-Hydroxyethyl-ThPP in the cytosol. 2-Acetolactate pyruvate-lyase (carboxylating) (EC 2.2.1.6), encoded by WP_148304126.1.
- H+ + Pyruvate + TPP → CO2 + 2-Hydroxyethyl-ThPP in the cytosol. pyruvate:thiamin diphosphate acetaldehydetransferase (decarboxylating) (EC 2.2.1.6), encoded by WP_148304126.1.
- 2-Hydroxyethyl-ThPP + 2-Oxobutyrate ⇌ TPP + 2-Aceto-2-hydroxybutanoate in the cytosol. (S)-2-Aceto-2-hydroxybutanoate pyruvate-lyase (carboxylating) (EC 2.2.1.6), encoded by WP_148304126.1.
- TPP + (2S)-2-hydroxy-2-methyl-3-oxobutanoate ⇌ Pyruvate + 2-Hydroxyethyl-ThPP in the cytosol. (S)-2-Acetolactate pyruvate-lyase (carboxylating) (EC 2.2.1.6), encoded by WP_148304126.1.
- H+ + Pyruvate + 2-Oxobutyrate → CO2 + 2-Aceto-2-hydroxybutanoate in the cytosol. pyruvate:2-oxobutanoate acetaldehydetransferase (decarboxylating) (EC 2.2.1.6), encoded by WP_148304126.1.
- H+ + NADPH + 2-Aceto-2-hydroxybutanoate ⇌ NADP + 2,3-Dihydroxy-3-methylvalerate in the cytosol. ketol-acid reductoisomerase (2-Acetolactate) (EC 1.1.1.86), encoded by WP_003807354.1 or WP_003807355.1.
- 2,3-Dihydroxy-3-methylvalerate → H2O + 3MOP in the cytosol. (R)-2,3-Dihydroxy-3-methylpentanoate hydro-lyase (EC 4.2.1.9), encoded by WP_003808620.1.
- 2,3-Dihydroxy-3-methylvalerate → H2O + (R)-2-Oxo-3-methylpentanoate in the cytosol. dihydroxy-acid dehydratase (2,3-dihydroxy-3-methylpentanoate) (EC 4.2.1.9), encoded by WP_003808620.1.
- H+ + 2 Pyruvate → CO2 + (2S)-2-hydroxy-2-methyl-3-oxobutanoate in the cytosol. pyruvate:pyruvate acetaldehydetransferase (decarboxylating) (EC 2.2.1.6), encoded by WP_148304126.1.

Subsystem: L-isoleucine biosynthesis IV